One subsystem of 1290427.3 (emmamglass/PATHGENN), a genome-scale metabolic model of Rickettsia prowazekii str. NMRC Madrid E: 12 reactions and 15 genes.
The model file names no subsystems; reactions are grouped by the subsystem or pathway that their identifiers have in BiGG, VMH, KEGG or MetaCyc, so a group may be only a fragment of its pathway.
Identifiers like rpr:RP433 are KEGG genes, often of other species, which seem to stand in for this genome's matching genes.

1. Succinate Thiokinase, EC 6.2.1.5
   Succinate + ATP + CoA <=> Succinyl-CoA + ADP + Phosphate  (cytosol)
   Genes: rpr:RP433 or rpn:H374_6390

2. 2-oxoacid dehydrogenase family protein, EC 2.3.1.61
   Dihydrolipoamide-E + Succinyl-CoA <=> S-Succinyldihydrolipoamide-E + CoA  (cytosol)
   Genes: rpr:RP179

3. 2-oxoglutarate dehydrogenase E1 component, putative / oxoglutarate decarboxylase, putative / alpha-ketoglutaric dehydrogenase, putative, EC 1.2.4.2
   3-Carboxy-1-hydroxypropyl-ThPP + Enzyme N6-(lipoyl)lysine <=> TPP + S-Succinyldihydrolipoamide-E  (cytosol)
   Genes: rpr:RP180

4. 2-Oxoglutarate Dehydrogenase E1 Component, Putative / Oxoglutarate Decarboxylase, Putative / Alpha-Ketoglutaric Dehydrogenase, Putative, EC 1.2.4.2
   2-Oxoglutarate + TPP + H+ => 3-Carboxy-1-hydroxypropyl-ThPP + CO2  (cytosol)
   Genes: rpr:RP180

5. Complex_II, EC 1.3.5.1
   Q + Succinate <=> Fumarate + QH2  (cytosol)
   Genes: rpr:RP126 or rpr:RP127 or rpr:RP128 or rpr:RP044

6. Fumarate Hydratase, EC 4.2.1.2
   L-Malate <=> H2O + Fumarate  (cytosol)
   Genes: rpr:RP665 or ots:OTBS_0570

7. Malate Dehydrogenase (Nad), EC 1.1.1.299, 1.1.1.37
   NAD + L-Malate <=> NADH + Oxaloacetate + H+  (cytosol)
   Genes: rpn:H374_6970

8. Citrate Synthase, EC 2.3.3.1, 2.3.3.16, 2.3.3.3
   Acetyl-CoA + Oxaloacetate + H2O => CoA + H+ + Citrate  (cytosol)
   Genes: rpr:RP844

9. Aconitate Hydratase, EC 4.2.1.3, 4.2.1.4
   Citrate <=> H2O + cis-Aconitate  (cytosol)
   Genes: hyf:DTO96_101282 or rpr:RP799

10. Aconitate Hydratase, Cytoplasmic, Putative / Citrate Hydro-Lyase/Aconitase, Putative, EC 4.2.1.3
   cis-Aconitate + H2O <=> Isocitrate  (cytosol)
   Genes: hyf:DTO96_101282 or rpr:RP799

11. Isocitrate:Nadp+ Oxidoreductase, EC 1.1.1.42
   NADP + Isocitrate <=> NADPH + H+ + Oxalosuccinate  (cytosol)
   Genes: rpr:RP265

12. IDH (ambiguous), EC 1.1.1.42, 4.1.1.-
   Oxalosuccinate + H+ => CO2 + 2-Oxoglutarate  (cytosol)
   Genes: rpr:RP265

Genes: hyf:DTO96_101282, rpr:RP799, rpr:RP844, rpr:RP433, rpn:H374_6390, rpr:RP179, rpr:RP126, rpr:RP127, rpr:RP128, rpr:RP044, rpn:H374_6970, rpr:RP265, rpr:RP665, ots:OTBS_0570, rpr:RP180

Subsystem: Citrate cycle (TCA cycle)